Arginine and Ornithine Degradation in Bordetella pertussis Tohama I
Subsystem of Bordetella pertussis Tohama I SEED model (ModelSEED/ProjectNotebooks), a genome-scale metabolic model of Bordetella pertussis Tohama I. It holds 6 reactions and 7 genes.

reaction | equation | compartment | EC | gene rule | PMID
rxn00503: L-1-Pyrroline-5-carboxylate:NAD+ oxidoreductase | 2 H2O + NAD + 1-Pyrroline-5-carboxylate <-> NADH + L-Glutamate + H+ | cytosol | 1.5.1.12 | peg.2426 or peg.371 | -
rxn02944: N2-succinyl-L-ornithine:2-oxoglutarate 5-aminotransferase | 2-Oxoglutarate + N2-Succinyl-L-ornithine <-> L-Glutamate + N-Succinyl-L-glutamate 5-semialdehyde | cytosol | 2.6.1.81 | peg.466 | -
rxn00467: L-Ornithine:2-oxo-acid aminotransferase | 2-Oxoglutarate + Ornithine <-> L-Glutamate + L-Glutamate5-semialdehyde | cytosol | 2.6.1.13 | peg.466 | -
rxn00291: N-succinyl-L-glutamate amidohydrolase | H2O + N-Succinyl-L-glutamate <-> L-Glutamate + Succinate | cytosol | 3.5.1.96 | peg.1029 | -
rxn00394: L-Arginine amidinohydrolase | H2O + L-Arginine <-> Ornithine + Urea | cytosol | 3.5.3.1 | peg.465 | -
rxn00471: L-Ornithine ammonia-lyase(cyclizing) | Ornithine -> NH3 + H+ + L-Proline | cytosol | 4.3.1.12 | peg.1318 or peg.306 | -

Genes: peg.2426, peg.371, peg.466, peg.465, peg.1029, peg.1318, peg.306